A KEGG organism pathway
Organism: Campylobacter jejuni subsp. jejuni 35925B2 (Prokaryotes > Bacteria > Campylobacterota > Campylobacter)
Derived from the reference map by orthology, which does not show that the pathway is active here.

Reaction sequence 1 (genes listed for only part of it):
1) GDP-mannose => GDP-4-dehydro-6-deoxy-D-mannose. Reaction R00888. No gene is listed for this step.
2) GDP-4-dehydro-6-deoxy-D-mannose <=> GDP-6-deoxy-D-mannose. GDP-6-deoxy-D-mannose + NAD+ <=> GDP-4-dehydro-6-deoxy-D-mannose + NADH + H+ (R03397, EC 1.1.1.281). Catalysed by GDP-4-dehydro-6-deoxy-D-mannose reductase: rmd_2 (UC78_1367). Alternatively: GDP-6-deoxy-D-mannose + NADP+ <=> GDP-4-dehydro-6-deoxy-D-mannose + NADPH + H+ (R03399, EC 1.1.1.281). Catalysed by GDP-4-dehydro-6-deoxy-D-mannose reductase: rmd_2.

Further reactions:
- D-Mannose 6-phosphate <=> D-Mannose 1-phosphate (R01818, EC 5.4.2.8). Catalysed by phosphomannomutase / phosphoglucomutase: algC (UC78_1349).
- GDP-4-dehydro-6-deoxy-D-mannose => GDP-L-fucose. GDP-L-fucose + NADP+ <=> GDP-4-dehydro-6-deoxy-D-mannose + NADPH + H+ (R05692, EC 1.1.1.271). Catalysed by GDP-L-fucose synthase: fcl (UC78_1369).
- D-Fructose 1,6-bisphosphate => D-Fructose 6-phosphate. D-Fructose 1,6-bisphosphate + H2O <=> D-Fructose 6-phosphate + Orthophosphate (R00762, EC 3.1.3.11). Catalysed by fructose-1,6-bisphosphatase I: fbp (UC78_0801).
- D-Fructose 1,6-bisphosphate <=> D-Glyceraldehyde 3-phosphate. D-Fructose 1,6-bisphosphate <=> Glycerone phosphate + D-Glyceraldehyde 3-phosphate (R01068, EC 4.1.2.13). Catalysed by fructose-bisphosphate aldolase, class II: fba (UC78_0581).
- D-Glyceraldehyde 3-phosphate <=> Glycerone phosphate (R01015, EC 5.3.1.1). Catalysed by triosephosphate isomerase (TIM): tpiA (UC78_1343).
- D-Fructose 1-phosphate <=> Glycerone phosphate + D-Glyceraldehyde (R02568, EC 4.1.2.13). Catalysed by fructose-bisphosphate aldolase, class II: fba.
- D-Allose 6-phosphate <=> D-Allulose 6-phosphate (R09030, EC 5.3.1.6). Catalysed by ribose 5-phosphate isomerase B: ywlF (UC78_0879).
- 2-Dehydro-3-deoxy-L-fuconate => (S)-Lactaldehyde. 2-Dehydro-3-deoxy-L-fuconate <=> Pyruvate + (S)-Lactaldehyde (R13181, EC 4.1.2.64). Catalysed by 2-dehydro-3-deoxy-L-fuconate aldolase: dapA_1 (UC78_0467).
- beta-L-Fucopyranose => L-Fucono-1,5-lactone. beta-L-Fucopyranose + NADP+ <=> L-Fucono-1,5-lactone + NADPH + H+ (R13105, EC 1.1.1.435). Catalysed by L-fucose dehydrogenase: xecE (UC78_0473).

Name of this pathway: Fructose and mannose metabolism - Campylobacter jejuni subsp. jejuni 35925B2
KEGG pathway cjq00051
Class: Metabolism > Carbohydrate metabolism
